One subsystem of Bradyrhizobium_sp__Leaf396_SEED_model (roschlec/phdproject), a genome-scale metabolic model of Bradyrhizobium sp. Leaf396: 15 reactions and 25 genes.
The model file names no subsystems; reactions are grouped by the subsystem or pathway that their identifiers have in BiGG, VMH, KEGG or MetaCyc, so a group may be only a fragment of its pathway.

1. solanesyl-diphosphate:4-hydroxybenzoate nonaprenyltransferase, EC 2.5.1.39
   4-Hydroxybenzoate + Solanesyl diphosphate <=> PPi + H+ + Nonaprenyl-4-hydroxybenzoate  (cytosol_0)
   Genes: fig|1736363.4.peg.4552

2. rxn03397_c0, EC 2.1.1.201
   S-Adenosyl-L-methionine + 2-Octaprenyl-6-methoxy-1,4-benzoquinone => S-Adenosyl-homocysteine + H+ + 2-Octaprenyl-3-methyl-6-methoxy-1,4-benzoquinone  (cytosol_0)
   Genes: fig|1736363.4.peg.540

3. 2 Octaprenyl 3 methyl 6 methoxy 1 4 benzoquinone NADPH2 oxygen oxidoreductase, EC 1.14.13.-
   NADPH + O2 + H+ + 2-Octaprenyl-3-methyl-6-methoxy-1,4-benzoquinone => H2O + NADP + 2-Octaprenyl-3-methyl-5-hydroxy-6-methoxy-1,4-benzoquinone  (cytosol_0)
   Genes: fig|1736363.4.peg.6334

4. 3-demethylubiquinone-9 3-o-methyltransferase, EC 2.1.1.64
   2-Octaprenyl-3-methyl-5-hydroxy-6-methoxy-1,4-benzoquinone + S-Adenosyl-L-methionine => Ubiquinone-8 + S-Adenosyl-homocysteine + H+  (cytosol_0)
   Genes: unknown gene

5. L-Tyrosine:2-oxoglutarate aminotransferase, EC 2.6.1.1, 2.6.1.5, 2.6.1.57
   2-Oxoglutarate + L-Tyrosine <=> L-Glutamate + p-hydroxyphenylpyruvate  (cytosol_0)
   Genes: (fig|1736363.4.peg.2344 or fig|1736363.4.peg.1589 or fig|1736363.4.peg.323 or fig|1736363.4.peg.2964 or fig|1736363.4.peg.969 or fig|1736363.4.peg.4647) or (fig|1736363.4.peg.4296 and fig|1736363.4.peg.4296)

6. 4 Hydroxyphenylpyruvate oxygen oxidoreductase hydroxylating decarboxylating, EC 1.13.11.27
   O2 + p-hydroxyphenylpyruvate <=> CO2 + Homogentisate  (cytosol_0)
   Genes: fig|1736363.4.peg.6074 or fig|1736363.4.peg.6074

7. all trans octaprenyl diphosphate 4 hydroxybenzoate 3 octaprenyltransferase, EC 2.5.1.-, 2.5.1.39
   4-Hydroxybenzoate + Farnesylfarnesylgeraniol => PPi + H+ + 3-Octaprenyl-4-hydroxybenzoate  (cytosol_0)
   Genes: fig|1736363.4.peg.4552

8. 3 octaprenyl 4 hydroxybenzoate carboxy lyase, EC 4.1.1.-
   H+ + 3-Octaprenyl-4-hydroxybenzoate => CO2 + 2-Octaprenylphenol  (cytosol_0)
   Genes: fig|1736363.4.peg.5026 or fig|1736363.4.peg.5027

9. rxn03394, EC 1.14.13.-
   NADPH + O2 + H+ + 2-Octaprenylphenol => H2O + NADP + 2-Octaprenyl-6-hydroxyphenol  (cytosol_0)
   Genes: fig|1736363.4.peg.539

10. S adenosyl L methionine 3 all trans octaprenylbenzene 1 2 diol 2 O methyltransferase, EC 2.1.1.222
   2-Octaprenyl-6-hydroxyphenol + S-Adenosyl-L-methionine => H+ + S-Adenosyl-homocysteine + 2-Octaprenyl-6-methoxyphenol  (cytosol_0)
   Genes: unknown gene

11. rxn04674, EC 2.1.1.163
   S-Adenosyl-L-methionine + Demethylphylloquinone => S-Adenosyl-homocysteine + H+ + Vitamin K1  (cytosol_0)
   Genes: fig|1736363.4.peg.540

12. 1R 6R 6 hydroxy 2 succinylcyclohexa 2 4 diene 1 carboxylate hydrolyase 2 succinylbenzoate forming, EC 4.2.1.113
   SHCHC => H2O + Succinylbenzoate  (cytosol_0)
   Genes: fig|1736363.4.peg.4451

13. O-Succinylbenzoate:CoA ligase (AMP-forming), EC 6.2.1.26
   ATP + CoA + Succinylbenzoate => PPi + AMP + H+ + Succinylbenzoyl-CoA  (cytosol_0)
   Genes: fig|1736363.4.peg.2087 or fig|1736363.4.peg.4267 or fig|1736363.4.peg.1808 or fig|1736363.4.peg.3348 or fig|1736363.4.peg.6040 or fig|1736363.4.peg.5812 or fig|1736363.4.peg.2815

14. 4 2 carboxyphenyl 4 oxobutanoyl CoA dehydratase cyclizing, EC 4.1.3.36
   H+ + Succinylbenzoyl-CoA => H2O + 1,4-Dihydroxy-2-naphthoyl-CoA  (cytosol_0)
   Genes: fig|1736363.4.peg.397 or fig|1736363.4.peg.2812 or fig|1736363.4.peg.7449

15. Chorismate hydroxymutase, EC 5.4.4.2, 5.4.99.6
   Chorismate => Isochorismate  (cytosol_0)
   Genes: unknown gene

Subsystem: Ubiquinone and other terpenoid-quinone biosynthesis